One subsystem of AGORA2 Streptococcus mutans TCI 145, a genome-scale metabolic model of Streptococcus mutans TCI 145, version 2.01: 4 reactions and 5 genes.

1. Retinol Dehydrogenase (All-Trans), EC 1.1.1.1, 1.1.1.105
   NAD+ + All-trans-Retinol <-> H+ + NADH + All-trans-Retinal  (cytosol)
   Genes: K7A_RS0108265 or K7A_RS0100610

2. Retinol Isomerase (11-Cis), EC 5.2.1.7
   All-trans-Retinol <-> 11-cis-retinol  (cytosol)
   Genes: tpiA

3. Long-Chain-Alcohol O-Fatty-Acyltransferase, EC 2.3.1.75, 2.3.1.76, 2.3.1.135
   Palmitoyl-CoA (n-C16:0CoA) + 11-cis-retinol <-> 11-Cis-Retinyl-Palmitate + CoA  (cytosol)
   Genes: K7A_RS0104680 or WP_002265025.1

4. Acyl-CoA:retinol O-acyltransferase
   Acyl coenzyme A + All-trans-Retinol <-> Retinyl Ester + CoA + H+  (cytosol)
   Genes: WP_002265025.1 or K7A_RS0104680

Subsystem: Vitamin A metabolism